Pyrimidine metabolism - Buchnera aphidicola Ua (Uroleucon ambrosiae)
KEGG pathway buh00240
Organism: Buchnera aphidicola Ua (Uroleucon ambrosiae) (Prokaryotes > Bacteria > Enterobacteria > Buchnera)
Genes are placed on KEGG's reference pathway by orthology. The organism may not use every step.
Class: Metabolism > Nucleotide metabolism

[Pyrimidine deoxyribonucleotide biosynthesis, UDP => dTTP (module M00938, partly present)]
1) UDP => dUDP. dUDP + Thioredoxin disulfide + H2O <=> Thioredoxin + UDP (R02018, EC 1.17.4.1). Catalysed by ribonucleoside-diphosphate reductase alpha chain: nrdA (BUAMB_167); ribonucleoside-diphosphate reductase beta chain: nrdB (BUAMB_166).
2) dUDP <=> dUTP. Reaction R02331. No gene is listed for this step.
3) dUTP => dUMP. dUTP + H2O <=> dUMP + Diphosphate (R02100, EC 3.6.1.23). Catalysed by dUTP diphosphatase: dut (BUAMB_534).
4) dUMP => dTMP. dUMP + 5,10-Methylenetetrahydrofolate <=> Dihydrofolate + dTMP (R02101, EC 2.1.1.45). Catalysed by thymidylate synthase: thyA (BUAMB_415).
5) dTMP => dTDP. ATP + dTMP <=> ADP + dTDP (R02094, EC 2.7.4.9). Catalysed by dTMP kinase: tmk (BUAMB_332).
6) dTDP <=> dTTP. Reaction R02093. No gene is listed for this step.

[Pyrimidine ribonucleotide biosynthesis, UMP => UDP/UTP,CDP/CTP (module M00052, partly present)]
1) UMP <=> UDP. ATP + UMP <=> ADP + UDP (R00158, EC 2.7.4.22). Catalysed by uridylate kinase: pyrH (BUAMB_215).
2) UDP <=> UTP. Reaction R00156. No gene is listed for this step.
3) UTP => CTP. ATP + UTP + Ammonia <=> ADP + Orthophosphate + CTP (R00571, EC 6.3.4.2). Catalysed by CTP synthase: pyrG (BUAMB_392). Alternatively: ATP + UTP + L-Glutamine + H2O <=> ADP + Orthophosphate + CTP + L-Glutamate (R00573, EC 6.3.4.2). Catalysed by CTP synthase: pyrG.
4) CTP <=> CDP. Reaction R00570. No gene is listed for this step.

[Further reactions]
L-Glutamine => Carbamoyl phosphate. 2 ATP + L-Glutamine + HCO3- + H2O <=> 2 ADP + Orthophosphate + L-Glutamate + Carbamoyl phosphate (R00575, EC 6.3.5.5). Catalysed by carbamoyl-phosphate synthase large subunit: carB (BUAMB_132); carbamoyl-phosphate synthase small subunit: carA (BUAMB_133).
Orotate + 5-Phospho-alpha-D-ribose 1-diphosphate <=> Orotidine 5'-phosphate. Orotidine 5'-phosphate + Diphosphate <=> Orotate + 5-Phospho-alpha-D-ribose 1-diphosphate (R01870, EC 2.4.2.10). Catalysed by orotate phosphoribosyltransferase: pyrE (BUAMB_533).
Orotidine 5'-phosphate => UMP. Orotidine 5'-phosphate <=> UMP + CO2 (R00965, EC 4.1.1.23). Catalysed by orotidine-5'-phosphate decarboxylase: pyrF (BUAMB_252).
dUMP => dUDP. ATP + dUMP <=> ADP + dUDP (R02098, EC 2.7.4.9). Catalysed by dTMP kinase: tmk.
CDP => dCDP. dCDP + Thioredoxin disulfide + H2O <=> Thioredoxin + CDP (R02024, EC 1.17.4.1). Catalysed by ribonucleoside-diphosphate reductase alpha chain: nrdA; ribonucleoside-diphosphate reductase beta chain: nrdB.
dCTP => dUTP. dCTP + H2O <=> dUTP + Ammonia (R02325, EC 3.5.4.13). Catalysed by dCTP deaminase: dcd (BUAMB_103).

[Compounds on the reference map, across all species]
UDP; UDP-glucose; DNA; RNA; CMP; CTP; L-Glutamine; UTP; Urea; beta-Alanine; UMP; Uracil; CDP; 5-Phospho-alpha-D-ribose 1-diphosphate; Carbamoyl phosphate; Thymine; Thymidine; 3-Oxopropanoate; dCMP; Orotate; Uridine; (S)-Dihydroorotate; Thioredoxin; Thioredoxin disulfide; dTDP; dTMP; dUMP; Cytosine; Malonate; 5,6-Dihydrouracil; N-Carbamoyl-L-aspartate; dCTP; dTTP; dUTP; Cytidine; Deoxyuridine; 2-Deoxy-D-ribose 1-phosphate; dCDP; Barbiturate; Deoxycytidine; 5,6-Dihydrothymine; 3-Hydroxypropanoate; Orotidine 5'-phosphate; Pseudouridine 5'-phosphate; dUDP; 3'-UMP; Carbamate; Pseudouridine; Methylmalonate; 2',3'-Cyclic CMP; 2',3'-Cyclic UMP; 5-Methylcytosine; 3-Ureidopropionate; 5-Hydroxymethyldeoxycytidylate; 3-Ureidoisobutyrate; 3-Aminoisobutyric acid; 5-Methylbarbiturate; 3'-CMP; P1,P4-Bis(5'-uridyl) tetraphosphate; 2'-Deoxy-5-hydroxymethylcytidine-5'-diphosphate; 2'-Deoxy-5-hydroxymethylcytidine-5'-triphosphate; 3-Oxo-3-ureidopropanoate; (Z)-3-Ureidoacrylate peracid; (Z)-3-Peroxyaminoacrylate; Aminoacrylate; Ureidoacrylate
